EMBL GEMs Clostridium aceticum DSM 1496: Cysteine Metabolism
Organism: Clostridium aceticum DSM 1496
14 reactions and 17 genes.
The model file names no subsystems; reactions are grouped by the subsystem or pathway that their identifiers have in BiGG, VMH, KEGG or MetaCyc, so a group may be only a fragment of its pathway.

- Cys-Gly + H2O → L-Cysteine + Glycine in the cytosol. Alanyl aminopeptidase (cys-gly) (EC 3.4.13.18), encoded by WP_044823944.1.
- O-Acetyl-L-serine + Reduced thioredoxin + Thiosulfate ⇌ Acetate + L-Cysteine + H+ + Sulfite + Oxidized thioredoxin in the cytosol. Cysteine synthase  Thiosulfate (EC 2.5.1.47, 2.5.1.49, 4.2.99.8), encoded by WP_082058121.1.
- L-Cysteine + H2O → Hydrogen sulfide + Ammonium + Pyruvate in the cytosol. Cysteine Desulfhydrase (EC 4.4.1.8), encoded by WP_044824149.1 or WP_044824842.1.
- O-Acetyl-L-serine + Hydrogen sulfide → Acetate + L-Cysteine + H+ in the cytosol. Cysteine synthase (EC 2.5.1.65), encoded by WP_044823585.1 or WP_044825429.1.
- L-Cysteine → L-Alanine + Sulfur in the cytosol. Cysteine desulfurase, encoded by WP_044823944.1.
- 2-Oxoglutarate + L-Cysteine ⇌ L-Glutamate + Mercaptopyruvate in the cytosol. Cysteine transaminase (EC 2.6.1.3), encoded by WP_044825440.1.
- O-Acetyl-L-serine + Hydrogen sulfide → Acetate + L-Cysteine in the cytosol. Cysteine synthase (EC 2.5.1.47, 2.5.1.65), encoded by WP_082058121.1.
- ATP + GTP + H2O + Sulfate → Adenosine 5'-phosphosulfate + GDP + Phosphate + Diphosphate in the cytosol. Sulfate adenyltransferase (EC 2.7.7.4), encoded by WP_044826578.1 or (WP_044823591.1 and WP_044826253.1).
- Adenosine 5'-phosphosulfate + ATP → ADP + H+ + 3'-Phosphoadenylyl sulfate in the cytosol. Adenylyl-sulfate kinase (EC 2.7.1.25), encoded by WP_044823588.1.
- 3'-Phosphoadenylyl sulfate + Reduced thioredoxin → 2 H+ + Adenosine 3',5'-bisphosphate + Sulfite + Oxidized thioredoxin in the cytosol. Phosphoadenylyl-sulfate reductase (thioredoxin) (EC 1.8.4.8), encoded by WP_044822936.1 or WP_044825092.1.
- H2O + Adenosine 3',5'-bisphosphate → AMP + Phosphate in the cytosol. 3',5'-bisphosphate nucleotidase (EC 3.1.3.7), encoded by WP_044822873.1.
- Glutaredoxin (reduced) + 3'-Phosphoadenylyl sulfate → Glutaredoxin (oxidized) + 2 H+ + Adenosine 3',5'-bisphosphate + Sulfite in the cytosol. Phosphoadenylyl-sulfate reductase (glutaredoxin) (EC 1.8.4.8), encoded by WP_044822954.1.
- Acetyl-CoA + L-Serine ⇌ O-Acetyl-L-serine + CoA in the cytosol. Serine O-acetyltransferase (EC 2.3.1.30), encoded by WP_044825876.1.
- O-Acetyl-L-serine + Thiosulfate → Acetate + S-Sulfo-L-cysteine in the cytosol. O-acetyl-L-serine sulfhydrylase (EC 2.5.1.47), encoded by WP_044824842.1 or WP_044825947.1 or WP_082058121.1.